BOM_ss5_draft (dr-richard-barker/Myco_tissue_RNAseq): Amino sugar and nucleotide sugar metabolism
Organism: an organism or community that the file does not name
13 reactions and 14 genes.
The model file names no subsystems; reactions are grouped by the subsystem or pathway that their identifiers have in BiGG, VMH, KEGG or MetaCyc, so a group may be only a fragment of its pathway.

- Chitobiose + H2O <-> 2 N-Acetyl-D-glucosamine in the cytosol. chitobiose N-acetylglucosaminohydrolase (EC 3.2.1.52), encoded by KAN1680920.1 or KAN1688325.1.
- 2 Ferricytochrome b5 + NADH + H+ -> 2 Ferrocytochrome b5 + NAD in the cytosol. NADH:ferricytochrome-b5 oxidoreductase (EC 1.6.2.2), encoded by KAN1675490.1 or KAN1685512.1.
- H2O -> N-Acetyl-D-glucosamine in the cytosol. [1,4-(N-Acetyl-beta-D-glucosaminyl)]n glycanohydrolase (EC 2.7.1.59, 3.2.1.14, 4.1.3.3), encoded by KAN1674674.1 or KAN1678014.1 or KAN1685635.1 or KAN1688474.1 or KAN1690321.1.
- H2O -> L-Arabinose in the cytosol. alpha-L-Arabinan arabinofuranohydrolase (EC 3.2.1.55), encoded by KAN1671254.1 or KAN1677779.1 or KAN1685827.1 or KAN1691081.1.
- L-Arabinose + ATP <-> beta-L-Arabinose 1-phosphate + ADP + H+ in the cytosol. ATP:L-arabinose 1-phosphotransferase (EC 2.7.1.46), encoded by KAN1685495.1.
- beta-L-Arabinose + ATP <-> ADP + H+ + beta-L-Arabinose 1-phosphate in the cytosol. ATP:L-arabinose 1-phosphotransferase (EC 2.7.1.46), encoded by KAN1685495.1.
- alpha-L-Arabinose + ATP <-> ADP + H+ + beta-L-Arabinose 1-phosphate in the cytosol. ATP:L-arabinose 1-phosphotransferase (EC 2.7.1.46), encoded by KAN1685495.1.
- H2O -> GLUM in the cytosol. beta-D-glucosaminide glucosaminohydrolase (EC 2.7.1.59, 3.2.1.14, 3.2.1.165), encoded by KAN1674674.1 or KAN1678014.1 or KAN1685635.1 or KAN1688474.1 or KAN1690321.1.
- H2O -> N-Acetyl-D-glucosaminide in the cytosol. [1,4-(N-Acetyl-beta-D-glucosaminyl)]n glycanohydrolase (EC 3.2.1.14), encoded by KAN1674674.1 or KAN1678014.1 or KAN1685635.1 or KAN1688474.1 or KAN1690321.1.
- H2O + Chitobiose <-> 2 N-Acetyl-beta-D-glucosamine in the cytosol. chitobiose N-acetylglucosaminohydrolase (EC 3.2.1.52), encoded by KAN1680920.1 or KAN1688325.1.
- H2O -> N-Acetyl-beta-D-glucosamine in the cytosol. [1,4-(N-Acetyl-beta-D-glucosaminyl)]n glycanohydrolase (EC 3.2.1.14), encoded by KAN1674674.1 or KAN1678014.1 or KAN1685635.1 or KAN1688474.1 or KAN1690321.1.
- H2O -> beta-L-Arabinose in the cytosol. alpha-L-arabinan arabinofuranohydrolase (EC 3.2.1.55), encoded by KAN1671254.1 or KAN1677779.1 or KAN1685827.1 or KAN1691081.1.
- H2O -> alpha-L-Arabinose in the cytosol. alpha-L-arabinan arabinofuranohydrolase (EC 3.2.1.55), encoded by KAN1671254.1 or KAN1677779.1 or KAN1685827.1 or KAN1691081.1.

Genes: KAN1680920.1, KAN1688325.1, KAN1685495.1, KAN1675490.1, KAN1685512.1, KAN1674674.1, KAN1678014.1, KAN1685635.1, KAN1688474.1, KAN1690321.1, KAN1671254.1, KAN1677779.1, KAN1685827.1, KAN1691081.1